One subsystem of Path2Models BMID000000140795, a genome-scale metabolic model of Pseudomonas mendocina (strain ymp): 10 reactions and 17 genes.
The model assigns no subsystems; reactions are grouped by the KEGG pathway of their KEGG reaction, so a group may be only a fragment of its pathway. Arrows are two-way because the pipeline did not curate directions.

reaction | equation | compartment | EC | gene rule | PMID
5,10-Methylenetetrahydrofolate:glycine hydroxymethyltransferase | (6R)-5,10-methylenetetrahydrofolate + H2O + glycine ⇌ L-serine + (6S)-5,6,7,8-tetrahydrofolate | intracellular | 2.1.2.1 | Pmen_0759 or Pmen_1344 or Pmen_4132 or Pmen_0331 or Pmen_1343 or Pmen_3456 or Pmen_3460 or MetaCyc_GHR6_760_MONOMER or MetaCyc_GHR6_1363_MONOMER or MetaCyc_GHR6_4205_MONOMER | -
(5-Glutamyl)-peptide:amino-acid 5-glutamyltransferase | H2O + gamma-Glutamyl-beta-cyanoalanine ⇌ H(+) + 3-cyano-L-alaninate + L-glutamate | intracellular | 2.3.2.2 | Pmen_3832 or Pmen_4193 | -
gamma-Glutamyl-beta-aminopropiononitrile amidohydrolase | H2O + gamma-glutamyl-beta-aminopropiononitrile ⇌ β-aminopropionitrile + L-glutamate | intracellular | 2.3.2.2 | Pmen_3832 or Pmen_4193 | -
RXN-5341.c | H2O + linamarin ⇌ beta-D-glucose + 2-hydroxy-2-methylpropanenitrile | intracellular | 3.2.1.21 | Pmen_3237 | -
RXN-9674.c | beta-D-glucose + (2R)-2-hydroxy-2-methylbutanenitrile ⇌ lotaustralin + H2O | intracellular | 3.2.1.21 | Pmen_3237 | -
RXN-9588.c | H2O + dhurrin ⇌ beta-D-glucose + (S)-4-hydroxymandelonitrile | intracellular | 3.2.1.-, 3.2.1.21 | Pmen_3237 | -
amygdalin beta-glucosidase | H2O + (R)-amygdalin ⇌ (R)-prunasin + D-glucopyranose | intracellular | 3.2.1.117, 3.2.1.21 | Pmen_3237 | -
(R)-Prunasin beta-D-glucohydrolase | H2O + (R)-prunasin ⇌ mandelonitrile + D-glucopyranose | intracellular | 3.2.1.118, 3.2.1.21 | Pmen_3237 | -
L-Asparagine amidohydrolase | NH4(+) + L-aspartate(1-) ⇌ L-asparagine zwitterion + H2O | intracellular | 3.5.1.1, 3.5.1.38, 3.5.5.4 | Pmen_0136 or Pmen_2955 or MetaCyc_GHR6_135_MONOMER | -
L-aspartate:ammonia ligase (AMP-forming) | H(+) + diphosphate(3-) + AMP + L-asparagine zwitterion ⇌ NH4(+) + ATP + L-aspartate(1-) | intracellular | 6.3.1.1, 6.3.5.4 | Pmen_0136 or Pmen_2955 or MetaCyc_GHR6_3014_MONOMER | -

Genes: Pmen_0136, Pmen_2955, MetaCyc_GHR6_135_MONOMER, Pmen_0759, Pmen_1344, Pmen_4132, Pmen_0331, Pmen_1343, Pmen_3456, Pmen_3460, MetaCyc_GHR6_760_MONOMER, MetaCyc_GHR6_1363_MONOMER, MetaCyc_GHR6_4205_MONOMER, Pmen_3832, Pmen_4193, Pmen_3237, MetaCyc_GHR6_3014_MONOMER

Subsystem: Cyanoamino acid metabolism